Vitamin B6 metabolism in Streptococcus pneumoniae GA17301
Subsystem of AGORA2 Streptococcus pneumoniae GA17301, a genome-scale metabolic model of Streptococcus pneumoniae GA17301, version 2.01. It holds 3 reactions and 4 genes.

1. 4-Hydroxy-L-threonine synthase (4HTHRS), EC 4.2.3.1
   H2O + O-Phospho-4-hydroxy-L-threonine → 4-Hydroxy-L-threonine + phosphate  (cytosol)
   Genes: CN45_RS13085

2. Pyridoxine biosynthesis glutamine amidotransferase (PLPS), EC 2.4.2.-
   Glyceraldehyde 3-phosphate + L-glutamine + D-ribulose 5-phosphate(2-) → L-glutamate + 3 H2O + H+ + phosphate + Pyridoxal 5-phosphate  (cytosol)
   Genes: CN45_RS09910 or CN45_RS09915

3. Pyridoxal Kinase (PYDXK), EC 2.7.1.35
   ATP + Pyridoxal → ADP + H+ + Pyridoxal 5-phosphate  (cytosol)
   Genes: 760785.3.1594_12.peg

Genes: CN45_RS13085, CN45_RS09910, CN45_RS09915, 760785.3.1594_12.peg